A KEGG organism pathway
Organism: Staphylococcus aureus subsp. aureus T0131 (MRSA) (Prokaryotes > Bacteria > Bacilli > Staphylococcus)
Genes are placed on KEGG's reference pathway by orthology. The organism may not use every step.

## Reactions
- Catechol => 2-Hydroxymuconate semialdehyde. Catechol + Oxygen <=> 2-Hydroxymuconate semialdehyde (R00816, EC 1.13.11.2). Catalysed by catechol 2,3-dioxygenase: SAT0131_01241, SAT0131_02724.
- 2-Hydroxymuconate <=> gamma-Oxalocrotonate (R03966, EC 5.3.2.6). Catalysed by 4-oxalocrotonate tautomerase: SAT0131_01435.
- 3-Oxoadipyl-CoA => Succinyl-CoA + Acetyl-CoA. Succinyl-CoA + Acetyl-CoA <=> CoA + 3-Oxoadipyl-CoA (R00829, EC 2.3.1.16). Catalysed by acetyl-CoA acyltransferase: SAT0131_00218.
- 3-Hydroxypimeloyl-CoA => 3-Oxopimeloyl-CoA. 3-Hydroxypimeloyl-CoA + NAD+ <=> 3-Oxopimeloyl-CoA + NADH + H+ (R05305, EC 1.1.1.35). Catalysed by 3-hydroxyacyl-CoA dehydrogenase: SAT0131_00219.
- 3-Oxopimeloyl-CoA => Glutaryl-CoA. 3-Oxopimeloyl-CoA + CoA <=> Glutaryl-CoA + Acetyl-CoA (R05586, EC 2.3.1.16). Catalysed by acetyl-CoA acyltransferase: SAT0131_00218.
- Glutaryl-CoA => Crotonoyl-CoA. Glutaryl-CoA + Electron-transferring flavoprotein <=> Crotonoyl-CoA + Reduced electron-transferring flavoprotein + CO2 (R02488, EC 1.3.8.6). Catalysed by glutaryl-CoA dehydrogenase: SAT0131_00220.
- Acetoacetyl-CoA => Acetyl-CoA. 2 Acetyl-CoA <=> CoA + Acetoacetyl-CoA (R00238, EC 2.3.1.16, 2.3.1.9). Catalysed by acetyl-CoA C-acetyltransferase: SAT0131_00361, SAT0131_00636; acetyl-CoA acyltransferase: SAT0131_00218.
- 3-Sulfocatechol => 2-Hydroxymuconate. 3-Sulfocatechol + Oxygen + H2O <=> 2-Hydroxymuconate + Sulfite (R07795, EC 1.13.11.2). Catalysed by catechol 2,3-dioxygenase: SAT0131_01241, SAT0131_02724.

The pathway described above: Benzoate degradation - Staphylococcus aureus subsp. aureus T0131 (MRSA)
KEGG pathway sut00362
Class: Metabolism > Xenobiotics biodegradation and metabolism
